One subsystem of Path2Models BMID000000141963, a genome-scale metabolic model of Aciduliprofundum boonei (strain DSM 19572 / T469): 8 reactions and 4 genes.
The model assigns no subsystems; reactions are grouped by the KEGG pathway of their KEGG reaction, so a group may be only a fragment of its pathway. Arrows are two-way because the pipeline did not curate directions.

reaction | equation | compartment | EC | gene rule | PMID
R07763 | H(+) + 3-Oxostearoyl-[acp] + NADPH <-> 3-Hydroxyoctadecanoyl-[acp] + NADP(+) | intracellular | 1.1.1.100 | ABOO_RS01130 [Aboo_0217] or ABOO_RS02315 [Aboo_0462] or ABOO_RS04360 [Aboo_0868] or ABOO_RS06445 [Aboo_1276] | -
(3R)-3-Hydroxypalmitoyl-[acyl-carrier-protein]:NADP+ oxidoreductase | H(+) + 3-oxopalmitoyl-[acyl-carrier protein] + NADPH <-> (3R)-3-Hydroxypalmitoyl-[acyl-carrier protein] + NADP(+) | intracellular | 1.1.1.100, 2.3.1.85, 2.3.1.86 | ABOO_RS01130 [Aboo_0217] or ABOO_RS02315 [Aboo_0462] or ABOO_RS04360 [Aboo_0868] or ABOO_RS06445 [Aboo_1276] | -
(3R)-3-Hydroxytetradecanoyl-[acyl-carrier-protein]:NADP+ oxidoreductase | H(+) + 3-Oxotetradecanoyl-[acp] + NADPH <-> (3R)-3-Hydroxytetradecanoyl-[acyl-carrier protein] + NADP(+) | intracellular | 1.1.1.100, 2.3.1.85, 2.3.1.86 | ABOO_RS01130 [Aboo_0217] or ABOO_RS02315 [Aboo_0462] or ABOO_RS04360 [Aboo_0868] or ABOO_RS06445 [Aboo_1276] | -
(3R)-3-Hydroxydodecanoyl-[acyl-carrier-protein]:NADP+ oxidoreductase | H(+) + 3-Oxododecanoyl-[acp] + NADPH <-> (R)-3-Hydroxydodecanoyl-[acp] + NADP(+) | intracellular | 1.1.1.100, 2.3.1.85, 2.3.1.86 | ABOO_RS01130 [Aboo_0217] or ABOO_RS02315 [Aboo_0462] or ABOO_RS04360 [Aboo_0868] or ABOO_RS06445 [Aboo_1276] | -
(3R)-3-Hydroxydecanoyl-[acyl-carrier-protein]:NADP+ oxidoreductase | H(+) + 3-Oxodecanoyl-[acp] + NADPH <-> (3R)-3-Hydroxydecanoyl-[acyl-carrier protein] + NADP(+) | intracellular | 1.1.1.100, 2.3.1.85, 2.3.1.86 | ABOO_RS01130 [Aboo_0217] or ABOO_RS02315 [Aboo_0462] or ABOO_RS04360 [Aboo_0868] or ABOO_RS06445 [Aboo_1276] | -
(3R)-3-Hydroxyoctanoyl-[acyl-carrier-protein]:NADP+ oxidoreductase | H(+) + 3-Oxooctanoyl-[acp] + NADPH <-> (3R)-3-Hydroxyoctanoyl-[acyl-carrier protein] + NADP(+) | intracellular | 1.1.1.100, 2.3.1.85, 2.3.1.86 | ABOO_RS01130 [Aboo_0217] or ABOO_RS02315 [Aboo_0462] or ABOO_RS04360 [Aboo_0868] or ABOO_RS06445 [Aboo_1276] | -
(3R)-3-Hydroxyhexanoyl-[acyl-carrier-protein]:NADP+ oxidoreductase | H(+) + 3-Oxohexanoyl-[acp] + NADPH <-> (R)-3-Hydroxyhexanoyl-[acp] + NADP(+) | intracellular | 1.1.1.100, 2.3.1.85, 2.3.1.86 | ABOO_RS01130 [Aboo_0217] or ABOO_RS02315 [Aboo_0462] or ABOO_RS04360 [Aboo_0868] or ABOO_RS06445 [Aboo_1276] | -
(3R)-3-Hydroxybutanoyl-[acyl-carrier protein]:NADP+ oxidoreductase | H(+) + acetoacetyl-[acyl-carrier protein] + NADPH <-> NADP(+) + (3R)-3-Hydroxybutanoyl-[acyl-carrier protein] | intracellular | 1.1.1.100, 2.3.1.85, 2.3.1.86 | ABOO_RS01130 [Aboo_0217] or ABOO_RS02315 [Aboo_0462] or ABOO_RS04360 [Aboo_0868] or ABOO_RS06445 [Aboo_1276] | -

Subsystem: Fatty acid biosynthesis